AGORA2 Escherichia coli P0304816 3: Propanoate metabolism
Organism: Escherichia coli P0304816 3
11 reactions and 14 genes.

- Acetoacetate + ATP + Coenzyme A => Acetoacetyl-CoA + AMP + Diphosphate in the cytosol. Acetoacetyl Coenzyme A:Acetate Coa-Transferase (EC 6.2.1.16), encoded by ECP03048163_RS08550 and unknown gene. Rhea 16120; KEGG R01357; MetaNetX MNXR95136.
- Succinyl-CoA <=> (R)-methylmalonyl-CoA(5-) in the cytosol. Methylmalonyl-CoA mutase (EC 5.4.99.2), encoded by ECP03048163_RS16210 or ECP03048163_RS29655. MetaNetX MNXR3604.
- 2-Oxobutanoate + Coenzyme A => Formate + Propanoyl-CoA in the cytosol. 2-Oxobutanoate formate lyase (EC 2.3.1.54), encoded by (ECP03048163_RS21710 or ECP03048163_RS17320 or ECP03048163_RS04560) or ECP03048163_RS17320. MetaNetX MNXR3938.
- Water + Oxaloacetate + Propanoyl-CoA => 2-methylcitrate(3-) + Coenzyme A + proton in the cytosol. 2-Methylcitrate Synthase (EC 2.3.3.5), encoded by ECP03048163_RS01675. Rhea 23783; KEGG R00931; MetaNetX MNXR101417.
- 2-methylcitrate(3-) => (Z)-but-2-ene-1,2,3-tricarboxylate + Water in the cytosol. 2-methylcitrate dehydratase (EC 4.2.1.79), encoded by ECP03048163_RS01680. MetaNetX MNXR33677.
- (Z)-but-2-ene-1,2,3-tricarboxylate + Water => (2S,3R)-3-hydroxybutane-1,2,3-tricarboxylate in the cytosol. 2-methylisocitrate dehydratase (EC 4.2.1.99), no gene assigned.
- (2S,3R)-3-hydroxybutane-1,2,3-tricarboxylate <=> Pyruvate + Succinate in the cytosol. methylisocitrate lyase (EC 4.1.3.30), encoded by ECP03048163_RS01670. MetaNetX MNXR3442.
- hydrogenphosphate + Propanoyl-CoA => Coenzyme A + Propanoyl phosphate in the cytosol. Phosphate acetyltransferase (EC 2.3.1.8), encoded by ECP03048163_RS12850. MetaNetX MNXR4501.
- ADP + Propanoyl phosphate <=> ATP + Propionate in the cytosol. Propionate kinase (EC 2.7.2.1), encoded by (ECP03048163_RS17325 or ECP03048163_RS12845) or ECP03048163_RS17325. MetaNetX MNXR4375.
- ATP + Coenzyme A + Propionate => ADP + hydrogenphosphate + Propanoyl-CoA in the cytosol. Acetate Coenzyme A Ligase (ADP-Forming) (EC 6.2.1.13), encoded by ECP03048163_RS01685 and ECP03048163_RS22285. MetaNetX MNXR95221.
- ATP + Coenzyme A + Propionate => AMP + Propanoyl-CoA + Diphosphate in the cytosol. Acetyl Coenzyme A Synthase (Propionate) (EC 6.2.1.17), encoded by ECP03048163_RS01685. MetaNetX MNXR95222.